superpathway of 5-aminoimidazole ribonucleotide biosynthesis in Streptococcus parasanguinis ATCC 15912
Subsystem of Generated by homology with MetaCyc database (JunGeng/Microbiota-D3), a genome-scale metabolic model of Streptococcus parasanguinis ATCC 15912. It holds 3 reactions and 3 genes.

1. phosphoribosylaminemdashglycine ligase;phosphoribosylglycinamidine synthetase;phosphoribosylglycinamide ligase, EC 6.3.4.13
   5-phospho-beta-D-ribosylamine + ATP + glycine → N1-(5-phospho-beta-D-ribosyl)glycinamide + ADP + H+ + phosphate  (system)
   Genes: purD [WP_013904393.1]

2. phosphoribosylformylglycinamidine cyclo-ligase;phosphoribosylformylglycinamide cyclo-ligase;phosphoribosylaminoimidazole synthetase, EC 6.3.3.1
   2-(formamido)-N1-(5-phospho-beta-D-ribosyl)acetamidine + ATP → 5-amino-1-(5-phospho-beta-D-ribosyl)imidazole + ADP + H+ + phosphate  (system)
   Genes: purM [WP_013904389.1]

3. amidophosphoribosyltransferase;phosphoribosylpyrophosphate amidotransferase, EC 2.4.2.14
   5-phospho-beta-D-ribosylamine + L-glutamate + diphosphate ⇌ L-glutamine + 5-phospho-alpha-D-ribose 1-diphosphate + H2O  (system)
   Genes: purF [WP_013904388.1]